Glutamate metabolism in an organism or community that the file does not name
Subsystem of SRR9274987.asm1 (Gibbons-Lab/2021_microbiome_course_data), a genome-scale metabolic model of an organism or community that the file does not name. It holds 7 reactions and 12 genes.
The model file names no subsystems; reactions are grouped by the subsystem or pathway that their identifiers have in BiGG, VMH, KEGG or MetaCyc, so a group may be only a fragment of its pathway.

1. UDP N acetylglucosamine diphosphorylase (UDPACGLP), EC 2.7.7.23
   N-Acetyl-D-glucosamine 1-phosphate + H+ + UTP ⇌ Diphosphate + UDP-N-acetyl-D-galactosamine  (cytosol)
   Genes: k141_44_21

2. Glutamine synthetase (GLNS), EC 6.3.1.2
   ATP + L-Glutamate + Ammonium → ADP + L-Glutamine + H+ + Phosphate  (cytosol)
   Genes: k141_20_11 or k141_2_30

3. Glutaminase (GLUN), EC 1.4.1.13, 1.4.7.1, 3.5.1.2, 3.5.1.38, 4.3.3.6, 6.3.4.2, 6.3.5.2, 6.3.5.4, 6.3.5.5
   L-Glutamine + H2O → L-Glutamate + Ammonium  (cytosol)
   Genes: k141_17_26 or k141_17_27 or k141_19_19 or k141_33_14 or k141_51_4

4. Glutamate dehydrogenase  NAD (GLUDxi), EC 1.4.1.2, 1.4.1.3, 1.4.1.4
   L-Glutamate + H2O + NAD+ ⇌ 2-Oxoglutarate + H+ + NADH + Ammonium  (cytosol)
   Genes: k141_45_6

5. Glutamate dehydrogenase (NADP) (GLUDy), EC 1.4.1.13, 1.4.1.3, 1.4.1.4
   L-Glutamate + H2O + NADP+ ⇌ 2-Oxoglutarate + H+ + NADPH + Ammonium  (cytosol)
   Genes: k141_45_6 or (k141_15_66 and k141_19_18)

6. Glutamate synthase  NADH2 (GLUSx), EC 1.4.1.14
   2-Oxoglutarate + L-Glutamine + H+ + NADH → 2 L-Glutamate + NAD+  (cytosol)
   Genes: k141_11_51 or k141_19_18 or k141_19_19 or (k141_19_18 and k141_19_19)

7. Glutamate synthase (NADPH) (GLUSy), EC 1.4.1.13
   2-Oxoglutarate + L-Glutamine + H+ + NADPH → 2 L-Glutamate + NADP+  (cytosol)
   Genes: k141_11_51 or k141_19_18 or k141_19_19 or (k141_15_66 and k141_19_18) or (k141_19_18 and k141_19_19)